C_saccharolyticum (behzadk/ParaGEM): Central Metabolism
Organism: an organism or community that the file does not name
4 reactions and 2 genes.
The model file names no subsystems; reactions are grouped by the subsystem or pathway that their identifiers have in BiGG, VMH, KEGG or MetaCyc, so a group may be only a fragment of its pathway.

1. Isobutyryl-CoA mutase, EC 5.4.99.13
   Butanoyl-CoA <=> Isobutyryl-CoA  (cytosol)

2. Inositol 2-dehydrogenase, EC 1.1.1.18
   Myo-Inositol + NAD+ => H+ + NADH + 2-Inosose  (cytosol)
   Genes: ADL06356_1

3. 2-ketoglutarate ferredoxin oxidoreductase
   2-Oxoglutarate + CoA + Ferredoxin (oxidized form 4:2) => CO2 + H+ + Succinyl-CoA + Ferredoxin (reduced form 4:2)  (cytosol)

4. Pyruvate,phosphate dikinase., EC 2.7.9.1
   ATP + Phosphate + Pyruvate => AMP + H+ + Phosphoenolpyruvate + Diphosphate  (cytosol)
   Genes: ADL03534_1